Fusobacterium_nucleatum_subsp._nucleatum_ATCC_25586_SEED_model (yw595/SEED): Isoleucine degradation
Organism: Fusobacterium nucleatum subsp. nucleatum ATCC 25586
4 reactions and 6 genes.

- 2-methyl-3-hydroxy-butyryl-CoA ⇌ H2O + Tiglyl-CoA in the cytosol. (2S,3S)-3-Hydroxy-2-methylbutanoyl-CoA hydro-liase (EC 4.2.1.17), encoded by peg.857.
- NAD + 2-methyl-3-hydroxy-butyryl-CoA ⇌ NADH + H+ + 2-Methylacetoacetyl-CoA in the cytosol. (2S,3S)-3-hydroxy-2-methylbutanoyl-CoA:NAD+ oxidoreductase (EC 1.1.1.35), encoded by peg.1595.
- Acetyl-CoA + Propionyl-CoA ⇌ CoA + 2-Methylacetoacetyl-CoA in the cytosol. Propanoyl-CoA:acetyl-CoA C-acyltransferase (EC 2.3.1.16), encoded by peg.1071.
- O2 + 2 2-Methylbutyryl-CoA → 2 H2O + 2 Tiglyl-CoA in the cytosol. (S)-2-methylbutanoyl-CoA:oxygen 2,3-oxidoreductase (EC 1.3.99.2), encoded by (peg.1359) or (peg.1997) or (peg.41).

Genes: peg.857, peg.1595, peg.1071, peg.1359, peg.1997, peg.41